Organism: Bos taurus
Category: Metabolic

## Description
A triglyceride (TG, triacylglycerol, TAG, or triacylglyceride) is an ester derived from glycerol and three fatty acids. Triglycerides are the main constituents of body fat in humans and other animals, as well as vegetable fat. They are also present in the blood to enable the bidirectional transference of adipose fat and blood glucose from the liver, and are a major component of human skin oils (Wikipedia). De novo biosynthesis of triglycerides is also known as the phosphatidic acid pathway, and it is mainly associated with the liver and adipose tissue. All membrane-localized enzymes are coloured dark green in the image. First, dihydroxyacetone phosphate (or glycerone phosphate) from glycolysis is used by the cytosolic enzyme glycerol-3-phosphate dehydrogenase [NAD(+)] to synthesize sn-glycerol 3-phosphate. Second, the mitochondrial outer membrane enzyme glycerol-3-phosphate acyltransferase esterifies an acyl-group to the sn-1 position of sn-glycerol 3-phosphate to form 1-acyl-sn-glycerol 3-phosphate (lysophosphatidic acid or LPA). The next three steps are localized to the endoplasmic reticulum membrane. The enzyme 1-acyl-sn-glycerol-3-phosphate acyltransferase converts LPA into phosphatidic acid (1,2-diacyl-sn-glycerol 3-phosphate) by esterifying an acyl-group to the sn-2 position of the glycerol backbone. Next, magnesium-dependent phosphatidate phosphatase catalyzes the conversion of phosphatidic acid into diacylglycerol. Last, the enzyme diacylglycerol O-acyltransferase synthesizes triacylglycerol from diacylglycerol and a fatty acyl-CoA.

## Steps
1. NADH + Dihydroxyacetone phosphate + Hydrogen Ion => NAD + Glycerol 3-phosphate; catalysed by Glycerol-3-phosphate dehydrogenase [NAD(+)], cytoplasmic (GPD1)
2. Isotetracosanoyl-CoA + Glycerol 3-phosphate => Coenzyme A + LPA(i-24:0/0:0); catalysed by Dihydroxyacetone phosphate acyltransferase (GNPAT)
3. Transport: LPA(i-24:0/0:0) [Mitochondrial Outer Membrane] => LPA(i-24:0/0:0) [Endoplasmic Reticulum Membrane]
4. Palmityl-CoA + LPA(i-24:0/0:0) => Coenzyme A + PA(i-24:0/16:0); catalysed by 1-acyl-sn-glycerol-3-phosphate acyltransferase alpha (AGPAT1)
5. PA(i-24:0/16:0) + Water => DG(i-24:0/16:0/0:0) + Phosphate; catalysed by Lipin 1 (LPIN1)
6. Isopentadecanoyl-CoA + DG(i-24:0/16:0/0:0) => Coenzyme A + TG(i-24:0/16:0/i-15:0); catalysed by Diacylglycerol O-acyltransferase 1 (DGAT1)

## Linked pathways
Glycolysis via Dihydroxyacetone phosphate

## Proteins
Glycerol-3-phosphate dehydrogenase [NAD(+)], cytoplasmic (GPD1, Q5EA88); Dihydroxyacetone phosphate acyltransferase (GNPAT, A4IF87); Lipin 1 (LPIN1, E1BPE8); Diacylglycerol O-acyltransferase 1 (DGAT1, Q8MK44); 1-acyl-sn-glycerol-3-phosphate acyltransferase alpha (AGPAT1, Q95JH2)

## Metabolites
Coenzyme A; DG(i-24:0/16:0/0:0); Dihydroxyacetone phosphate; Glycerol 3-phosphate; Hydrogen Ion; Isopentadecanoyl-CoA; Isotetracosanoyl-CoA; LPA(i-24:0/0:0); NAD; NADH; PA(i-24:0/16:0); Palmityl-CoA; Phosphate; TG(i-24:0/16:0/i-15:0); Water

Pathway: De Novo Triacylglycerol Biosynthesis TG(i-24:0/16:0/i-15:0) (SMP0111747, PW112790)